salu_target_model_sco (kaist-sbml/gem): Phenylalanine metabolism
Organism: an organism or community that the file does not name
4 reactions and 4 genes.

- H+ + Acetyl-CoA + Nicotinamide adenine dinucleotide - reduced <-> Coenzyme A + Acetaldehyde + Nicotinamide adenine dinucleotide in the cytoplasm. acetaldehyde:NAD+ oxidoreductase (CoA-acetylating), encoded by DC74_7439.
- Acetaldehyde + Pyruvate <-> 4-hydroxy-2-oxopentanoate in the cytoplasm. 4-hydroxy-2-oxopentanoate pyruvate-lyase (acetaldehyde-forming), encoded by DC74_7440.
- H2O + 2-oxopent-4-enoate <-> 4-hydroxy-2-oxopentanoate in the cytoplasm. 4-hydroxy-2-oxopentanoate hydro-lyase (2-oxopent-4-enoate-forming), encoded by DC74_7438.
- O2 + L-Phenylalanine + 5,6,7,8-tetrahydrobiopterin <-> H2O + L-Tyrosine + 6,7-dihydrobiopterin in the cytoplasm. L-Phenylalanine,tetrahydrobiopterin:oxygen oxidoreductase (4-hydroxylating), encoded by DC74_6987.